Galactose metabolism in Staphylococcus aureus subsp aureus WW2703 97
Subsystem of AGORA2 Staphylococcus aureus subsp aureus WW2703 97, a genome-scale metabolic model of Staphylococcus aureus subsp aureus WW2703 97, version 2.01. It holds 9 reactions and 6 genes.

- H2O + Lactose 6-phosphate <=> 6-Phospho-D-galactose + D-glucose in the cytosol. 6-phospho-beta-galactosidase (EC 3.2.1.85), no gene assigned.
- H2O + Lactose 6-phosphate <=> 6-Phospho-D-galactose + beta D-glucose in the cytosol. 6-phospho-beta-galactosidase (EC 3.2.1.85), encoded by SAYG_RS16520.
- 6-Phospho-D-galactose <=> D-Tagatose 6-phosphate in the cytosol. galactose-6-phosphate isomerase (EC 5.3.1.26), no gene assigned.
- Galactitol 1-phosphate + NAD+ <=> H+ + NADH + D-Tagatose 6-phosphate in the cytosol. Galactitol-1-phosphate dehydrogenase (EC 1.1.1.251), encoded by SAYG_RS07200.
- ATP + D-Galactose => ADP + D-galactopyranose 1-phosphate + H+ in the cytosol. Galactokinase (EC 2.7.1.6), no gene assigned.
- D-galactopyranose 1-phosphate + UDPglucose <=> D-Glucose 1-phosphate + UDP-D-galactose(2-) in the cytosol. UDPglucose-Hexose-1-Phosphate Uridylyltransferase (EC 2.7.7.12), no gene assigned.
- D-Glucose 1-phosphate + H+ + UTP <=> Diphosphate + UDPglucose in the cytosol. UTP-Glucose-1-Phosphate Uridylyltransferase (EC 2.7.7.9), encoded by SAYG_RS17975.
- UDPglucose <=> UDP-D-galactose(2-) in the cytosol. UDPglucose 4-Epimerase (EC 5.1.3.2), encoded by SAYG_RS06635 or SAYG_RS06810.
- D-Tagatose 1,6-biphosphate <=> Dihydroxyacetone phosphate + Glyceraldehyde 3-phosphate in the cytosol. Tagatose-bisphosphate aldolase (EC 4.1.2.40), encoded by SAYG_RS16535.

Genes: SAYG_RS16520, SAYG_RS17975, SAYG_RS07200, SAYG_RS16535, SAYG_RS06635, SAYG_RS06810